Model Exported from COBRA Toolbox (emilpaulitz/PCM): Plastoquinone biosynthesis
Organism: an organism or community that the file does not name
5 reactions and 10 genes.

1. L-tyrosine:2-oxoglutarate aminotransferase (R00734), EC 2.6.1.1, 2.6.1.9
   alpha-Ketoglutarate, 2-Oxoglutarate + H+, proton + L-Tyrosine ⇌ Glutamate + 3-(4-Hydroxyphenyl)pyruvate  (chloroplast)
   Genes: AT4G31990 or AT5G11520 or AT1G71920 or AT5G10330 or AT2G22250

2. 4-hydroxyphenylpyruvate:oxygen oxidoreductase (hydroxylating,decarboxylating); 1.13.11.27 (R02521)
   O2, oxygen + 3-(4-Hydroxyphenyl)pyruvate → CO2, carbon dioxide + Homogentisate  (chloroplast)
   Genes: AT1G06570

3. all-trans-nonaprenyl-diphosphate:homogentisate nonaprenyltransferase (decarboxylating); 2.5.1.117 (R08782)
   all-trans-Nonaprenyl diphosphate + Homogentisate ⇌ CO2, carbon dioxide + Diphosphate, Pyrophosphate + 3 H+, proton + 2-Methyl-6-solanyl-1,4-benzoquinol  (chloroplast)
   Genes: AT3G11945

4. geranylgeranyl-diphosphate:isopentenyl-diphosphate transtransferase (adding 5 isopentenyl units; 2.5.1.85 (R09251)
   3 H+, proton + 5 [PR0101] Isopentenyl_diphosphate + Geranylgeranyl_diphosphate → 5 Diphosphate, Pyrophosphate + all-trans-Nonaprenyl diphosphate  (chloroplast)
   Genes: AT1G17050 or AT1G78510

5. S-adenosyl-L-methionine:2-methyl-6-solanyl-1,4-benzoquinol C3-methyltransferase (R10709), EC 2.1.1.295
   S-Adenosylmethionine + 2-Methyl-6-solanyl-1,4-benzoquinol → Adenosylhomocysteine + H+, proton + Plastoquinol-9  (chloroplast)
   Genes: AT3G63410

Genes: AT4G31990, AT5G11520, AT1G71920, AT5G10330, AT2G22250, AT1G17050, AT1G78510, AT3G63410, AT3G11945, AT1G06570